Cardiolipin Biosynthesis CL(10:0/14:0/a-17:0/i-19:0) (SMP0177642, PW179334)

Organism: Homo sapiens
Category: Metabolite Pathway / Metabolic

Summary:
Cardiolipin (CL) is an important component of the inner mitochondrial membrane where it constitutes about 20% of the total lipid composition. It is essential for the optimal function of numerous enzymes that are involved in mitochondrial energy metabolism (Wikipedia). Cardiolipin biosynthesis occurs mainly in the mitochondria, but there also exists an alternative synthesis route for CDP-diacylglycerol that takes place in the endoplasmic reticulum. This second route may supplement this pathway. All membrane-localized enzymes are coloured dark green in the image. First, dihydroxyacetone phosphate (or glycerone phosphate) from glycolysis is used by the cytosolic enzyme glycerol-3-phosphate dehydrogenase [NAD(+)] to synthesize sn-glycerol 3-phosphate. Second, the mitochondrial outer membrane enzyme glycerol-3-phosphate acyltransferase esterifies an acyl-group to the sn-1 position of sn-glycerol 3-phosphate to form 1-acyl-sn-glycerol 3-phosphate (lysophosphatidic acid or LPA). Third, the enzyme 1-acyl-sn-glycerol-3-phosphate acyltransferase converts LPA into phosphatidic acid (PA or 1,2-diacyl-sn-glycerol 3-phosphate) by esterifying an acyl-group to the sn-2 position of the glycerol backbone. PA is then transferred to the inner mitochondrial membrane to continue cardiolipin synthesis. Fourth, magnesium-dependent phosphatidate cytidylyltransferase catalyzes the conversion of PA into CDP-diacylglycerol. Fifth, CDP-diacylglycerol--glycerol-3-phosphate 3-phosphatidyltransferase synthesizes phosphatidylglycerophosphate (PGP). Sixth, phosphatidylglycerophosphatase and protein-tyrosine phosphatase dephosphorylates PGP to form phosphatidylglycerol (PG). Last, cardiolipin synthase catalyzes the synthesis of cardiolipin by transferring a phosphatidyl group from a second CDP-diacylglycerol to PG. It requires a divalent metal cation cofactor.

Proteins:
Glycerol-3-phosphate dehydrogenase [NAD(+)], cytoplasmic (GPD1, P21695); 1-Acyl-sn-glycerol-3-phosphate acyltransferase epsilon (AGPAT5, Q9NUQ2); Phosphatidate cytidylyltransferase 2 (CDS2, O95674); CDP-diacylglycerol--glycerol-3-phosphate 3-phosphatidyltransferase, mitochondrial (PGS1, Q32NB8); Phosphatidylglycerophosphatase and protein-tyrosine phosphatase 1 (PTPMT1, Q8WUK0); Cardiolipin synthase (CRLS1, Q9UJA2); Glycerol-3-phosphate acyltransferase

Genes in the diagram:
GPAM

Metabolites:
CDP-DG(10:0/14:0); CDP-DG(a-17:0/i-19:0); Coenzyme A; Cytidine monophosphate; Cytidine triphosphate; Decanoyl-CoA; Dihydroxyacetone phosphate; Glycerol 3-phosphate; Hydrogen Ion; LysoPA(10:0/0:0); NAD; NADH; PA(10:0/14:0); PG(16:0/16:0); PGP(10:0/14:0); Phosphate; Pyrophosphate; Tetradecanoyl-CoA ; Water

Reactions among these elements:
1. Dihydroxyacetone phosphate + NADH => Glycerol 3-phosphate + NAD; catalysed by Glycerol-3-phosphate dehydrogenase [NAD(+)], cytoplasmic (GPD1)
2. Decanoyl-CoA + Glycerol 3-phosphate => Coenzyme A + LysoPA(10:0/0:0); catalysed by Glycerol-3-phosphate acyltransferase (GPAM), glycerol-3-phosphate acyltransferase
3. LysoPA(10:0/0:0) + Tetradecanoyl-CoA  => Coenzyme A + PA(10:0/14:0); catalysed by 1-Acyl-sn-glycerol-3-phosphate acyltransferase epsilon

References:
PMID 16678169, PMID 21173190, PMID 22409430, PMID 16460752, PMID 24549054, PMID 7772607, PMID 14702039, PMID 17974005